One subsystem of Methanospirillum_hungatei_JF-1 (thepanlab/ProStoichiometric), a genome-scale metabolic model of Methanospirillum hungatei: 5 reactions and 2 genes.
The model file names no subsystems; reactions are grouped by the subsystem or pathway that their identifiers have in BiGG, VMH, KEGG or MetaCyc, so a group may be only a fragment of its pathway.

- 5,10-Methylenetetrahydrofolate + Nicotinamide adenine dinucleotide phosphate <=> 5,10-Methenyltetrahydrofolate + Nicotinamide adenine dinucleotide phosphate - reduced in the cytosol. Methylenetetrahydrofolate dehydrogenase (NADP) (EC 1.5.1.5), encoded by WP_011447097.1.
- H2O + 5,10-Methenyltetrahydrofolate <=> 10-Formyltetrahydrofolate + H+ in the cytosol. Methenyltetrahydrofolate cyclohydrolase (EC 1.5.1.15, 3.5.4.9), encoded by WP_011447097.1.
- H2O + 5,10-Methenyltetrahydrofolate => 10-Formyltetrahydrofolate + H+ in the cytosol. Methenyltetrahydrofolate cyclohydrolase (EC 1.5.1.15, 3.5.4.9), encoded by WP_011447097.1.
- H2O + 5,10-Methenyltetrahydrofolate => 5-Formyltetrahydrofolate + H+ in the cytosol. Tetrahydrofolate aminomethyltransferase (EC 2.1.2.10), encoded by WP_048067159.1.
- 5,10-Methylenetetrahydrofolate + Nicotinamide adenine dinucleotide => 5,10-Methenyltetrahydrofolate + Nicotinamide adenine dinucleotide - reduced in the cytosol. Methylenetetrahydrofolate dehydrogenase  NAD (EC 1.5.1.15), encoded by WP_011447097.1.

Genes: WP_011447097.1, WP_048067159.1

Subsystem: Folate Metabolism